dTDP-N-acetylthomosamine biosynthesis in an organism or community that the file does not name
Subsystem of BF (cumbof/muODE), a genome-scale metabolic model of an organism or community that the file does not name. It holds 3 reactions and 7 genes.

reaction | equation | compartment | EC | gene rule | PMID
dTTP:alpha-D-glucose-1-phosphate thymidylyltransferase | Glucose-1-phosphate + TTP ⇌ PPi + dTDPglucose | cytosol | 2.7.7.24 | CR626927_1_1457 or CR626927_1_3390 or CR626927_1_3441 or CR626927_1_962 | -
dTDPglucose 4,6-hydro-lyase | dTDPglucose → H2O + dTDP-4-oxo-6-deoxy-D-glucose | cytosol | 4.2.1.46 | CR626927_1_3440 | -
dTDP-4-amino-4,6-dideoxy-D-glucose acetyltransferase | Acetyl-CoA + dTDP-4-amino-4,6-dideoxy-D-galactose → H+ + CoA + dTDP-4-acetamido-4,6-dideoxy-D-galactose | cytosol | 4.6.1.12 | CR626927_1_2274 or CR626927_1_3714 | -